AGORA2 Escherichia coli B41: Heme synthesis
Organism: Escherichia coli B41
9 reactions and 10 genes.

- Fe2+ + Protoporphyrin → 2 proton + Protoheme in the cytosol. Ferrochelatase, Cytosol, encoded by ECB41_RS22740.
- Farnesyl diphosphate + Water + Protoheme → Heme O + Diphosphate in the cytosol. Heme O synthase (EC 2.5.1.-), encoded by ECB41_RS04935.
- L-Glutamate 1-semialdehyde ⇌ 5-Amino-4-oxopentanoate in the cytosol. glutamate-1-semialdehyde aminotransferase (EC 5.4.3.8), encoded by ECB41_RS06600.
- 2 5-Amino-4-oxopentanoate → 2 Water + proton + Porphobilinogen in the cytosol. Porphobilinogen Synthase (EC 4.2.1.24), encoded by ECB41_RS05210.
- Water + 4 Porphobilinogen → Hydroxymethylbilane + 4 Ammonium in the cytosol. Hydroxymethylbilane Synthase (EC 2.5.1.61, 4.3.1.8), encoded by ECB41_RS03720.
- Hydroxymethylbilane → Water + Uroporphyrinogen III in the cytosol. Uroporphyrinogen-Iii Synthase (EC 4.2.1.75), encoded by ECB41_RS03725 or (ECB41_RS05370 or WP_001275880.1).
- 4 proton + Uroporphyrinogen III → 4 Carbon dioxide + Coproporphyrinogen III in the cytosol. Uroporphyrinogen Decarboxylase (Uroporphyrinogen Iii) (EC 4.1.1.37), encoded by ECB41_RS02780.
- Coproporphyrinogen III + 2 proton + O2 → 2 Carbon dioxide + 2 Water + Protoporphyrinogen IX in the cytosol. Coproporphyrinogen Oxidase (O2 Required) (EC 1.3.3.3), encoded by ECB41_RS12855.
- UroporphyrinogenI + 4 proton → 4 Carbon dioxide + Coproporphyrinogen I in the cytosol. uroporphyrinogen decarboxylase (uroporphyrinogen I) (EC 4.1.1.37), encoded by ECB41_RS02780.